KBase model GCF_000179915.2: Starch and sucrose metabolism
Organism: Terriglobus saanensis SP1PR4
8 reactions and 14 genes.
The model file names no subsystems; reactions are grouped by the subsystem or pathway that their identifiers have in BiGG, VMH, KEGG or MetaCyc, so a group may be only a fragment of its pathway.

1. maltose glucohydrolase (rxn00022_c0), EC 3.2.1.20
   H2O + Maltose -> 2 D-Glucose  (cytosol)
   Genes: ACIPR4_RS07720 and ACIPR4_RS12070 and ACIPR4_RS13715 and ACIPR4_RS12075
   KEGG R06084

2. alpha,alpha-Trehalose glucohydrolase (rxn00007_c0), EC 3.2.1.28
   H2O + TRHL <-> 2 D-Glucose  (cytosol)
   Genes: ACIPR4_RS21110
   KEGG R06103

3. Maltose alpha-D-glucosylmutase (rxn01134_c0), EC 5.4.99.16
   Maltose <-> TRHL  (cytosol)
   Genes: ACIPR4_RS17370
   KEGG R06218

4. ATP:alpha-D-glucose-1-phosphate adenylyltransferase (rxn00695_c0), EC 2.7.7.27
   ATP + Glucose-1-phosphate <-> PPi + ADPglucose  (cytosol)
   Genes: ACIPR4_RS15300
   KEGG R00948

5. cellobiose glucohydrolase (rxn00020_c0), EC 3.2.1.21
   H2O + CELB -> 2 beta-D-Glucose  (cytosol)
   Genes: ACIPR4_RS01685 and ACIPR4_RS04095 and ACIPR4_RS02015 and ACIPR4_RS17195 and ACIPR4_RS08560
   KEGG R06092

6. Sucrose 6-phosphate fructohydrolase (rxn02760_c0), EC 3.2.1.26
   H2O + 6-Phosphosucrose <-> D-glucose-6-phosphate + D-Fructose  (cytosol)
   Genes: ACIPR4_RS21630
   KEGG R03921

7. CTP:alpha-D-glucose-1-phosphate cytidylyltransferase (rxn00702_c0), EC 2.7.7.33
   CTP + Glucose-1-phosphate <-> PPi + CDP-glucose  (cytosol)
   Genes: ACIPR4_RS07360
   KEGG R00956

8. cellobiose glucohydrolase (rxn00222_c0), EC 3.2.1.21, 3.2.1.74
   H2O + CELB -> 2 D-Glucose  (cytosol)
   Genes: ACIPR4_RS01685 and ACIPR4_RS04095 and ACIPR4_RS02015 and ACIPR4_RS17195 and ACIPR4_RS08560
   KEGG R06104

Genes: ACIPR4_RS07720, ACIPR4_RS12070, ACIPR4_RS13715, ACIPR4_RS12075, ACIPR4_RS17370, ACIPR4_RS15300, ACIPR4_RS01685, ACIPR4_RS04095, ACIPR4_RS02015, ACIPR4_RS17195, ACIPR4_RS08560, ACIPR4_RS21630, ACIPR4_RS07360, ACIPR4_RS21110